Pathway: ABC transporters - Anoxybacillus sp. B7M1
KEGG pathway anl02010
Organism: Anoxybacillus sp. B7M1 (Prokaryotes > Bacteria > Bacilli > Anoxybacillus)
Projected from a reference pathway through KEGG orthologs, so not all of it need apply to this organism.
Class: Environmental Information Processing > Membrane transport

The ATP-binding cassette (ABC) transporters form one of the largest known protein families, and are widespread in bacteria, archaea, and eukaryotes. They couple ATP hydrolysis to active transport of a wide variety of substrates such as ions, sugars, lipids, sterols, peptides, proteins, and drugs. The structure of a prokaryotic ABC transporter usually consists of three components; typically two integral membrane proteins each having six transmembrane segments, two peripheral proteins that bind and hydrolyze ATP, and a periplasmic (or lipoprotein) substrate-binding protein. Many of the genes for the three components form operons as in fact observed in many bacterial and archaeal genomes. On the other hand, in a typical eukaryotic ABC transporter, the membrane spanning protein and the ATP-binding protein are fused, forming a multi-domain protein with the membrane-spanning domain (MSD) and the nucleotide-binding domain (NBD).

## Interactions and regulation (reference wiring, genes placed by orthology)
Key: -> activation, -| inhibition, => induced expression, =| repressed expression, --- binding, -+- dissociation, ..> indirect effect, -/- lost interaction, ... state change.
Orthophosphate is linked to the complex of pstB + pstA + pstC + pstS (relation type not given)
L-Glutamine is linked to the complex of artP + GFC29_2688 [glnP] + GFC29_2687 [glnH] (relation type not given)
L-Aspartate/L-Glutamate/L-Glutamine is linked to the complex of GFC29_653 [peb1A] + GFC29_651 [peb1B]/GFC29_652 [peb1B] + GFC29_654 [peb1C] (relation type not given)
Spermidine/Putrescine is linked to the complex of GFC29_3226 [potA] + GFC29_3227 [potB] + GFC29_3228 [potC] + GFC29_3229 [potD] (relation type not given)
Molybdate is linked to the complex of GFC29_865 [modC] + modB + modA (relation type not given)
L-Cystine is linked to the complex of GFC29_3508 [tcyC] + GFC29_3507 [tcyB] + GFC29_3506 [tcyA] (relation type not given)
Bacitracin is linked to the complex of GFC29_2478 [bceA] + GFC29_2477 [bceB] (relation type not given)
L-Arginine/L-Lysine/L-Histidine is linked to the complex of GFC29_1622 [artP] + GFC29_1621 [artQ] + GFC29_1620 [artR] (relation type not given)
Maltose/Maltodextrin is linked to GFC29_3511 [msmX] (relation type not given)
Betaine/Choline/L-Proline is linked to the complex of proV + GFC29_3211 [opuBD] + GFC29_3209 [opuC] (relation type not given)
Galactose oligosaccharide/Cyclomaltodextrin/Maltodextrin is linked to the complex of GFC29_3511 [msmX] + GFC29_3583 [ganQ] + GFC29_3582 [ganP] + GFC29_3581 [cycB] (relation type not given)
L-Valine/L-Leucine/L-Isoleucine is linked to the complex of GFC29_2695 [livF]/GFC29_161 [livF] + GFC29_2696 [livG]/GFC29_160 [livG] + GFC29_159 [livM]/GFC29_2697 [livM] + GFC29_2698 [livH]/GFC29_158 [livH] + GFC29_162 [livK]/GFC29_2699 [livK] (relation type not given)
Melibiose/Raffinose/Isomaltotriose is linked to the complex of GFC29_3511 [msmX] + GFC29_684 [msmG] + GFC29_683 [msmF] + GFC29_682 [msmE] (relation type not given)
Mannitol/D-Sorbitol is linked to GFC29_3511 [msmX] (relation type not given)
D-Methionine is linked to the complex of metN/GFC29_1301 [metN] + GFC29_2270 [metI]/GFC29_1302 [metI] + GFC29_2269 [metQ]/GFC29_1303 [metQ] (relation type not given)
Sucrose/Maltose/alpha,alpha-Trehalose is linked to GFC29_3511 [msmX] (relation type not given)
Aldotetraouronic acid is linked to the complex of GFC29_690 [lplC] + GFC29_689 [lplB] + GFC29_688 [lplA] (relation type not given)
Oligopeptide is linked to the complex of GFC29_3634 [oppF] + GFC29_3633 [oppD] + GFC29_3632 [oppC] + GFC29_3631 [oppB] + oppA (relation type not given)
alpha,alpha-Trehalose/Maltose is linked to the complex of GFC29_3545 [thuG] + GFC29_3544 [thuF] + GFC29_3543 [thuE] (relation type not given)
Cellobiose is linked to GFC29_3511 [msmX] (relation type not given)
alpha-1,5-L-Arabinobiose/alpha-1,5-L-Arabinotriose/alpha-1,5-L-Arabinotetraose is linked to GFC29_3511 [msmX] (relation type not given)
Chitobiose is linked to GFC29_3511 [msmX] (relation type not given)
Coelichelin/Fe-enterobactin is linked to the complex of GFC29_41 [fagD] + GFC29_40 [fepD] + GFC29_38 [fepC] + GFC29_39 [fepG] (relation type not given)
D-Glucose/D-Mannose is linked to GFC29_3511 [msmX] (relation type not given)
Adenosine/Inosine/Uridine is linked to the complex of GFC29_3592 [bmpA]/GFC29_455 [bmpA] + GFC29_458 [nupC] + GFC29_456 [nupA] + GFC29_457 [nupB] (relation type not given)
Zinc cation is linked to the complex of GFC29_1739 [znuC] + GFC29_1738 [znuB] + GFC29_2132 [znuA] (relation type not given)
D-Xylose is linked to the complex of ccmA + GFC29_570 [xylH] + xylF (relation type not given)
AI-2/D-Ribose/D-Xylose is linked to the complex of ccmA/GFC29_674 [rbsA] + GFC29_2569 [rbsC]/GFC29_675 [rbsC]/GFC29_1354 [rbsC] + GFC29_2568 [rbsB] group (GFC29_2568 [rbsB], GFC29_662 [rbsB], GFC29_673 [rbsB], GFC29_1353 [rbsB]) (relation type not given)
Cobalt ion is linked to the complex of cbiQ + cbiM + GFC29_743 [cbiO] + GFC29_741 [cbiN] (relation type not given)
Nickel is linked to the complex of cbiQ + cbiM + GFC29_743 [cbiO] (relation type not given)
Biotin is linked to GFC29_2206 [bioY] (relation type not given)
D-Rhamnose is linked to the complex of ccmA + GFC29_1280 [rhaQ] + GFC29_1281 [rhaP] + GFC29_1279 [rhaS] (relation type not given)
Biotin is linked to the complex of GFC29_2920 [ecfT]/GFC29_3498 [ecfT] + GFC29_2918 [ecfA1] + GFC29_2206 [bioY] + GFC29_2919 [ecfA2] (relation type not given)

## Genes
modA (GFC29_862): molybdate ABC transporter, periplasmic molybdate-binding protein [K02020]
modB (GFC29_864): molybdate ABC transporter, permease protein [K02018]
GFC29_865: ABC transporter family protein [K02017; EC 7.3.2.5]
GFC29_3229: bacterial extracellular solute-binding family protein [K11069]
GFC29_3228: binding--dependent transport system inner membrane component family protein [K11070]
GFC29_3227: binding--dependent transport system inner membrane component family protein [K11071]
GFC29_3226: polyamine ABC transporter, ATP-binding family protein [K11072; EC 7.6.2.11]
GFC29_3209: substrate binding domain of ABC-type glycine betaine transport system family protein [K05845]
GFC29_3211: binding--dependent transport system inner membrane component family protein [K05846]
proV (GFC29_3210): glycine betaine/L-proline transport ATP binding subunit [K05847; EC 7.6.2.9]
GFC29_3511: ABC transporter family protein [K10112; EC 7.5.2.-]
GFC29_3581: bacterial extracellular solute-binding family protein [K15770]
GFC29_3582: binding--dependent transport system inner membrane component family protein [K15771]
GFC29_3583: binding--dependent transport system inner membrane component family protein [K15772]
GFC29_682: bacterial extracellular solute-binding family protein [K10117]
GFC29_683: binding--dependent transport system inner membrane component family protein [K10118]
GFC29_684: binding--dependent transport system inner membrane component family protein [K10119]
GFC29_688: bacterial extracellular solute-binding family protein [K17318]
GFC29_689: binding--dependent transport system inner membrane component family protein [K17319]
GFC29_690: binding--dependent transport system inner membrane component family protein [K17320]
GFC29_3543: bacterial extracellular solute-binding family protein [K10236]
GFC29_3544: binding--dependent transport system inner membrane component family protein [K10237]
GFC29_3545: binding--dependent transport system inner membrane component family protein [K10238]
GFC29_665: periplasmic binding domain protein [K10546]
GFC29_667: branched-chain amino acid transport system / permease component family protein [K10547]
GFC29_666: ABC transporter family protein [K10548; EC 7.5.2.-]
GFC29_3592: basic membrane family protein [K07335]
GFC29_455: basic membrane family protein [K07335]
GFC29_457: branched-chain amino acid transport system / permease component family protein [K23535]
GFC29_458: branched-chain amino acid transport system / permease component family protein [K23536]
GFC29_456: ABC transporter family protein [K23537]
GFC29_2568: basic membrane family protein [K10439]
GFC29_662: sugar ABC transporter [K10439]
GFC29_673: periplasmic solute binding family protein [K10439]
GFC29_1353: periplasmic binding s and sugar binding domain of LacI family protein [K10439]
GFC29_2569: branched-chain amino acid transport system / permease component family protein [K10440]
GFC29_675: branched-chain amino acid transport system / permease component family protein [K10440]
GFC29_1354: branched-chain amino acid transport system / permease component family protein [K10440]
ccmA (GFC29_1355): heme ABC exporter, ATP-binding protein CcmA [K10441; EC 7.5.2.7]
GFC29_674: ABC transporter family protein [K10441; EC 7.5.2.7]
ccmA (GFC29_2570): heme ABC exporter, ATP-binding protein CcmA [K10441; EC 7.5.2.7]
GFC29_2571: rbsD / FucU transport family protein [K06726; EC 5.4.99.62]
xylF (GFC29_568): D-xylose ABC transporter, D-xylose-binding protein [K10543]
GFC29_570: branched-chain amino acid transport system / permease component family protein [K10544]
ccmA (GFC29_569): heme ABC exporter, ATP-binding protein CcmA [K10545; EC 7.5.2.10]
GFC29_1279: periplasmic binding domain protein [K10559]
GFC29_1281: branched-chain amino acid transport system / permease component family protein [K10560]
GFC29_1280: branched-chain amino acid transport system / permease component family protein [K10561]
ccmA (GFC29_1282): heme ABC exporter, ATP-binding protein CcmA [K10562; EC 7.5.2.-]
pstS (GFC29_1732): phosphate binding family protein [K02040]
pstC (GFC29_1731): phosphate ABC transporter, permease protein PstC [K02037]
pstA (GFC29_1730): phosphate ABC transporter, permease protein PstA [K02038]
pstB (GFC29_1723): phosphate ABC transporter, ATP-binding protein [K02036; EC 7.3.2.1]
GFC29_2687: artJ [K10036]
GFC29_2688: amino ABC transporter, permease, 3-TM region, His/Glu/Gln/Arg/opine family domain protein [K10037]
artP (GFC29_2689): amino acid ABC transporter [K10038; EC 7.4.2.1]
GFC29_653: bacterial extracellular solute-binding s, 3 family protein [K10039]
GFC29_651: amino ABC transporter, permease, 3-TM region, His/Glu/Gln/Arg/opine family domain protein [K10040]
GFC29_652: amino ABC transporter, permease, 3-TM region, His/Glu/Gln/Arg/opine family domain protein [K10040]
GFC29_654: ABC transporter family protein [K10041; EC 7.4.2.1]
GFC29_3506: bacterial extracellular solute-binding s, 3 family protein [K02424]
GFC29_3507: amino ABC transporter, permease, 3-TM region, His/Glu/Gln/Arg/opine family domain protein [K10009]
GFC29_3508: ABC transporter family protein [K10010; EC 7.4.2.1]
GFC29_1622: bacterial extracellular solute-binding s, 3 family protein [K23059]
GFC29_1621: amino ABC transporter, permease, 3-TM region, His/Glu/Gln/Arg/opine family domain protein [K17077]
GFC29_1620: ABC transporter family protein [K23060; EC 7.4.2.1]
GFC29_162: receptor ligand binding region family protein [K01999]
GFC29_2699: receptor ligand binding region family protein [K01999]
GFC29_2698: branched-chain amino acid transport system / permease component family protein [K01997]
GFC29_158: branched-chain amino acid transport system / permease component family protein [K01997]
GFC29_159: branched-chain amino acid transport system / permease component family protein [K01998]
GFC29_2697: branched-chain amino acid transport system / permease component family protein [K01998]
GFC29_2696: ABC transporter family protein [K01995]
GFC29_160: ABC transporter family protein [K01995]
GFC29_2695: branched chain amino acid ABC transporter, ATP-binding protein [K01996]
GFC29_161: ABC transporter family protein [K01996]
GFC29_2269: NLPA lipofamily protein [K02073]
GFC29_1303: NLPA lipofamily protein [K02073]
GFC29_2270: binding--dependent transport system inner membrane component family protein [K02072]
GFC29_1302: binding--dependent transport system inner membrane component family protein [K02072]
metN (GFC29_2271): methionine import ATP-binding protein MetN [K02071]
GFC29_1301: ABC transporter family protein [K02071]
oppA (GFC29_3630): oligopeptide-binding protein oppA [K15580]
GFC29_3631: binding--dependent transport system inner membrane component family protein [K15581]
GFC29_3632: binding--dependent transport system inner membrane component family protein [K15582]
GFC29_3633: hypothetical protein [K15583]
GFC29_3634: ABC transporter family protein [K10823]
GFC29_41: periplasmic binding family protein [K25286]
GFC29_40: fecCD transport family protein [K23186]
GFC29_39: fecCD transport family protein [K23187]
GFC29_38: ABC transporter family protein [K23188; EC 7.2.2.17, 7.2.2.-]
GFC29_2132: periplasmic solute binding family protein [K09815]
GFC29_1738: ABC 3 transport family protein [K09816]
GFC29_1739: ABC transporter family protein [K09817; EC 7.2.2.20]
GFC29_741: cobalt transport component CbiN family protein [K02009]
cbiM (GFC29_740): cobalamin biosynthesis protein CbiM [K02007]
cbiQ (GFC29_742): cobalt ABC transporter, permease protein CbiQ [K02008]
GFC29_743: ABC transporter family protein [K02006]
GFC29_2206: hypothetical protein [K03523]
GFC29_2920: cobalt transport family protein [K16785]
GFC29_3498: cobalt transport family protein [K16785]
GFC29_2918: ABC transporter family protein [K16786; EC 7.-.-.-]
GFC29_2919: ABC transporter family protein [K16787; EC 7.-.-.-]
GFC29_2477: ftsX-like permease family protein [K11632]
GFC29_2478: ABC transporter family protein [K11631]
GFC29_988: ABC-2 transporter family protein [K19341]
GFC29_989: ABC transporter family protein [K19340]
GFC29_2400: ftsX-like permease family protein [K09811]
ftsE (GFC29_2401): cell division ATP-binding protein FtsE [K09812]
GFC29_981: putative membrane protein [K16919]
GFC29_982: ABC transporter family protein [K16921]
GFC29_930: ABC transporter family protein [K18889]
GFC29_929: putative multidrug resistance ABC transporter ATP-binding/permease protein YheH [K18890]
GFC29_875: ABC transporter family protein [K18104; EC 7.6.2.2]
GFC29_1543: ABC transporter family protein [K18104; EC 7.6.2.2]
GFC29_975: ABC transporter family protein [K18887]
GFC29_974: ABC transporter family protein [K18888]
cydC (GFC29_2463): thiol reductant ABC exporter, CydC subunit [K16012]
cydD (GFC29_2464): thiol reductant ABC exporter, CydD subunit [K16013]
GFC29_876: ABC transporter family protein [K19349]
